Generated by homology with MetaCyc database (JunGeng/Microbiota-D3): L-arginine biosynthesis IV (archaebacteria)
Organism: Streptococcus gallolyticus subsp. gallolyticus DSM 16831
5 reactions and 6 genes.

- C-terminal-gamma-(5-phospho-L-glutamyl )-L-glutamate group + NADPH + H+ => C-terminal-gamma-(L-glutamyl 5-semialdehyde)-L-glutamyl group + NADP+ + phosphate in the system. [LysW]-L-glutamate 5-phosphate reductase (EC 1.2.1.38), encoded by WP_077496522.1.
- 2 ATP + L-glutamine + hydrogencarbonate + H2O => 2 ADP + carbamoyl phosphate + L-glutamate + 2 H+ + phosphate in the system. carbamoyl phosphate synthase;carbamoyl-phosphate synthetase;carbamoyl phosphate synthetase;glutamine-dependent carbamoyl-phosphate synthase;carbamoyl-phosphate synthase (glutamine-hydrolysing) (EC 6.3.5.5), encoded by carB or WP_012962106.1.
- carbamoyl phosphate + L-ornithine <=> L-citrulline + H+ + phosphate in the system. L-ornithine carbamoyltransferase;ornithine carbamoyltransferase, catabolic (EC 2.1.3.3), encoded by WP_077496460.1.
- ATP + L-aspartate + L-citrulline => AMP + L-arginino-succinate + diphosphate + H+ in the system. arginosuccinate synthetase;argininosuccinate synthase (EC 6.3.4.5), encoded by FOC63_RS03050.
- L-arginino-succinate <=> L-arginine + fumarate in the system. argininosuccinate lyase;argininosuccinase (EC 4.3.2.1), encoded by WP_077498017.1.

Genes: WP_077496522.1, FOC63_RS03050, WP_077498017.1, carB, WP_012962106.1, WP_077496460.1